One subsystem of Path2Models BMID000000140637, a genome-scale metabolic model of Flavobacterium johnsoniae (strain ATCC 17061 / DSM 2064 / UW101): 25 reactions and 34 genes.
The model assigns no subsystems; reactions are grouped by the KEGG pathway of their KEGG reaction, so a group may be only a fragment of its pathway. Arrows are two-way because the pipeline did not curate directions.

- H(+) + oxalatosuccinate(3-) <-> CO(2) + 2-oxoglutarate in the intracellular. oxalosuccinate carboxy-lyase (2-oxoglutarate-forming) (EC 1.1.1.41, 1.1.1.42, 4.1.1.-), encoded by FJOH_RS11375 [Fjoh_2181] or MetaCyc_GIXN_2238_MONOMER.
- 2 H(+) + 2-oxoglutarate + Thiamine diphosphate <-> CO(2) + 3-Carboxy-1-hydroxypropyl-ThPP in the intracellular. R00621 (EC 1.2.4.2), encoded by FJOH_RS06530 [Fjoh_1256] or odhB [Fjoh_1255] or lpdA [Fjoh_2133] or lpdA [Fjoh_4676] or FJOH_RS25770 [Fjoh_4988].
- [Dihydrolipoyllysine-residue succinyltransferase] S-succinyldihydrolipoyllysine + Thiamine diphosphate <-> 3-Carboxy-1-hydroxypropyl-ThPP + Enzyme N6-(lipoyl)lysine in the intracellular. R03316 (EC 1.2.4.2), encoded by FJOH_RS06530 [Fjoh_1256] or odhB [Fjoh_1255] or lpdA [Fjoh_2133] or lpdA [Fjoh_4676] or FJOH_RS25770 [Fjoh_4988].
- H(+) + [Dihydrolipoyllysine-residue acetyltransferase] S-acetyldihydrolipoyllysine + Thiamine diphosphate <-> 2-Hydroxyethyl-ThPP + Enzyme N6-(lipoyl)lysine in the intracellular. R03270 (EC 1.2.4.1), encoded by FJOH_RS07660 [Fjoh_1475] or pdhA [Fjoh_1553] or FJOH_RS08050 [Fjoh_1552] or lpdA [Fjoh_2133] or lpdA [Fjoh_4676].
- H(+) + H(+) + pyruvate + Thiamine diphosphate <-> CO(2) + 2-Hydroxyethyl-ThPP in the intracellular. pyruvate:thiamin diphosphate acetaldehydetransferase (decarboxylating) (EC 1.2.4.1, 2.2.1.6, 4.1.1.1), encoded by FJOH_RS07660 [Fjoh_1475] or pdhA [Fjoh_1553] or ilvN [Fjoh_2861] or ilvB [Fjoh_2862] or ilvN [Fjoh_3845] or FJOH_RS08050 [Fjoh_1552] or lpdA [Fjoh_2133] or lpdA [Fjoh_4676] or MetaCyc_GIXN_1583_MONOMER.
- CO(2) + ADP + phosphoenolpyruvate <-> ATP + oxaloacetate in the intracellular. ATP:oxaloacetate carboxy-lyase (transphosphorylating;phosphoenolpyruvate-forming) (EC 4.1.1.49), encoded by pckA [Fjoh_1366] or FJOH_RS14560 [Fjoh_2806] or MetaCyc_GIXN_1395_MONOMER.
- H2O + acetyl-CoA(4-) + oxaloacetate <-> H(+) + CoA + citrate in the intracellular. acetyl-CoA:oxaloacetate C-acetyltransferase (thioester-hydrolysing) (EC 2.3.3.1, 2.3.3.3, 4.1.3.7), encoded by FJOH_RS01935 [Fjoh_0367] or MetaCyc_GIXN_380_MONOMER.
- H2O + cis-aconitate(3-) <-> citrate in the intracellular. citrate hydro-lyase (cis-aconitate-forming) (EC 4.2.1.3, 4.2.1.4), encoded by FJOH_RS10150 [Fjoh_1951] or FJOH_RS10155 [Fjoh_1952] or MetaCyc_GIXN_1996_MONOMER or MetaCyc_GIXN_1997_MONOMER.
- CoA + citrate + ATP <-> acetyl-CoA(4-) + oxaloacetate + ADP + phosphate in the intracellular. acetyl-CoA:oxaloacetate C-acetyltransferase [(pro-S)-carboxymethyl-forming, ADP-phosphorylating] (EC 2.3.3.8, 4.1.3.6), encoded by FJOH_RS01935 [Fjoh_0367].
- dihydrolipoylprotein + acetyl-CoA(4-) <-> CoA + [Dihydrolipoyllysine-residue acetyltransferase] S-acetyldihydrolipoyllysine in the intracellular. acetyl-CoA:enzyme N6-(dihydrolipoyl)lysine S-acetyltransferase (EC 2.3.1.12), encoded by FJOH_RS08050 [Fjoh_1552] or FJOH_RS07660 [Fjoh_1475] or pdhA [Fjoh_1553] or lpdA [Fjoh_2133] or lpdA [Fjoh_4676].
- H(+) + CO(2) + reduced ferredoxin + acetyl-CoA(4-) <-> CoA + oxidized ferredoxin + pyruvate in the intracellular. pyruvate:ferredoxin 2-oxidoreductase (CoA-acetylating) (EC 1.2.7.-, 1.2.7.1), encoded by FJOH_RS07660 [Fjoh_1475] or FJOH_RS08050 [Fjoh_1552] or pdhA [Fjoh_1553] or lpdA [Fjoh_2133] or lpdA [Fjoh_4676].
- 2 H(+) + CO(2) + 2 reduced ferredoxin + succinyl-CoA(5-) <-> CoA + 2 oxidized ferredoxin + 2-oxoglutarate in the intracellular. 2-oxoglutarate:ferredoxin oxidoreductase (decarboxylating) (EC 1.2.7.3), encoded by odhB [Fjoh_1255] or FJOH_RS06530 [Fjoh_1256] or lpdA [Fjoh_2133] or lpdA [Fjoh_4676] or FJOH_RS25770 [Fjoh_4988].
- NAD(+) + isocitrate(3-) <-> NADH(2-) + CO(2) + 2-oxoglutarate in the intracellular. Isocitrate:NAD+ oxidoreductase (decarboxylating) (EC 1.1.1.286, 1.1.1.41), encoded by FJOH_RS11375 [Fjoh_2181].
- H(+) + oxaloacetate + GTP <-> CO(2) + GDP(2-) + phosphoenolpyruvate in the intracellular. GTP:oxaloacetate carboxy-lyase (adding GTP;phosphoenolpyruvate-forming) (EC 4.1.1.32), encoded by pckA [Fjoh_1366] or FJOH_RS14560 [Fjoh_2806].
- H(+) + CO(2) + phosphoenolpyruvate + IDP <-> ITP(3-) + oxaloacetate in the intracellular. ITP:oxaloacetate carboxy-lyase (adding ITP; phosphoenolpyruvate-forming) (EC 4.1.1.32, 4.1.1.49), encoded by pckA [Fjoh_1366] or FJOH_RS14560 [Fjoh_2806].
- H(+) + phosphate + IDP + succinyl-CoA(5-) <-> CoA + succinate(2-) + ITP(3-) in the intracellular. Succinate:CoA ligase (IDP-forming) (EC 6.2.1.4), encoded by sucC [Fjoh_2162] or sucD [Fjoh_2898].
- ADP + phosphate + succinyl-CoA(5-) <-> CoA + succinate(2-) + ATP in the intracellular. Succinate:CoA ligase (ADP-forming) (EC 6.2.1.4, 6.2.1.5), encoded by sucC [Fjoh_2162] or sucD [Fjoh_2898].
- H(+) + CoA + succinate(2-) + GTP <-> GDP(2-) + phosphate + succinyl-CoA(5-) in the intracellular. Succinate:CoA ligase (GDP-forming) (EC 6.2.1.4), encoded by sucC [Fjoh_2162] or sucD [Fjoh_2898].
- dihydrolipoylprotein + succinyl-CoA(5-) <-> CoA + [Dihydrolipoyllysine-residue succinyltransferase] S-succinyldihydrolipoyllysine in the intracellular. succinyl-CoA:enzyme N6-(dihydrolipoyl)lysine S-succinyltransferase (EC 2.3.1.61), encoded by odhB [Fjoh_1255] or FJOH_RS25770 [Fjoh_4988] or FJOH_RS06530 [Fjoh_1256] or lpdA [Fjoh_2133] or lpdA [Fjoh_4676].
- succinate(2-) + Ubiquinone <-> Ubiquinol + fumarate(2-) in the intracellular. Succinate:ubiquinone oxidoreductase (EC 1.3.5.1), encoded by FJOH_RS03540 [Fjoh_0675] or FJOH_RS03545 [Fjoh_0676] or FJOH_RS03550 [Fjoh_0677] or FJOH_RS17230 [Fjoh_3325] or FJOH_RS17235 [Fjoh_3326].
- H2O + fumarate(2-) <-> (S)-malate in the intracellular. (S)-malate hydro-lyase (fumarate-forming) (EC 4.2.1.2), encoded by FJOH_RS04595 [Fjoh_0881] or fumC [Fjoh_4786] or MetaCyc_GIXN_4864_MONOMER.
- H(+) + NADH(2-) + oxaloacetate <-> NAD(+) + (S)-malate in the intracellular. (S)-malate:NAD+ oxidoreductase (EC 1.1.1.299, 1.1.1.37, 1.1.1.38), encoded by mdh [Fjoh_2255] or MetaCyc_GIXN_2274_MONOMER.
- H(+) + NADH(2-) + Enzyme N6-(lipoyl)lysine <-> dihydrolipoylprotein + NAD(+) in the intracellular. enzyme N6-(dihydrolipoyl)lysine:NAD+ oxidoreductase (EC 1.8.1.4), encoded by lpdA [Fjoh_2133] or lpdA [Fjoh_4676] or odhB [Fjoh_1255] or FJOH_RS06530 [Fjoh_1256] or FJOH_RS25770 [Fjoh_4988] or FJOH_RS14745 [Fjoh_2840] or FJOH_RS07660 [Fjoh_1475] or FJOH_RS08050 [Fjoh_1552] or pdhA [Fjoh_1553].
- H(+) + oxalatosuccinate(3-) + NADPH <-> NADP(+) + isocitrate(3-) in the intracellular. Isocitrate:NADP+ oxidoreductase (EC 1.1.1.42), encoded by FJOH_RS11375 [Fjoh_2181].
- H2O + cis-aconitate(3-) <-> isocitrate(3-) in the intracellular. isocitrate hydro-lyase (cis-aconitate-forming) (EC 4.2.1.3), encoded by FJOH_RS10150 [Fjoh_1951] or FJOH_RS10155 [Fjoh_1952].

Subsystem: Citrate cycle (TCA cycle)